Organism: Homo sapiens
Category: Metabolic

Summary
A triglyceride (TG, triacylglycerol, TAG, or triacylglyceride) is an ester derived from glycerol and three fatty acids. Triglycerides are the main constituents of body fat in humans and other animals, as well as vegetable fat. They are also present in the blood to enable the bidirectional transference of adipose fat and blood glucose from the liver, and are a major component of human skin oils. (Wikipedia) De novo biosynthesis of triglycerides is also known as the phosphatidic acid pathway, and it is mainly associated with the liver and adipose tissue. All membrane-localized enzymes are coloured dark green in the image. First, dihydroxyacetone phosphate (or glycerone phosphate) from glycolysis is used by the cytosolic enzyme glycerol-3-phosphate dehydrogenase [NAD(+)] to synthesize sn-glycerol 3-phosphate. Second, the mitochondrial outer membrane enzyme glycerol-3-phosphate acyltransferase esterifies an acyl-group to the sn-1 position of sn-glycerol 3-phosphate to form 1-acyl-sn-glycerol 3-phosphate (lysophosphatidic acid or LPA). The next three steps are localized to the endoplasmic reticulum membrane. The enzyme 1-acyl-sn-glycerol-3-phosphate acyltransferase converts LPA into phosphatidic acid (1,2-diacyl-sn-glycerol 3-phosphate) by esterifying an acyl-group to the sn-2 position of the glycerol backbone. Next, magnesium-dependent phosphatidate phosphatase catalyzes the conversion of phosphatidic acid into diacylglycerol. Last, the enzyme diacylglycerol O-acyltransferase synthesizes triacylglycerol from diacylglycerol and a fatty acyl-CoA.

Proteins
Glycerol-3-phosphate acyltransferase 1, mitochondrial (GPAM, Q9HCL2); Glycerol-3-phosphate dehydrogenase [NAD(+)], cytoplasmic (GPD1, P21695); 1-acyl-sn-glycerol-3-phosphate acyltransferase alpha (AGPAT1, Q99943); Diacylglycerol O-acyltransferase 1 (DGAT1, O75907); Phosphatidate phosphatase LPIN1 (LPIN1, Q14693)

Metabolites
Anteisoheneicosanoyl-CoA; Anteisoheptadecanoyl-CoA; Coenzyme A; DG(a-21:0/a-17:0/0:0); Dihydroxyacetone phosphate; Glycerol 3-phosphate; Hydrogen Ion; Isodocosanoyl-CoA; LPA(a-21:0/0:0); NAD; NADH; PA(a-21:0/a-17:0); Phosphate; TG(a-21:0/a-17:0/i-22:0); Water

Reactions and transport
1. NADH + Dihydroxyacetone phosphate + Hydrogen Ion => NAD + Glycerol 3-phosphate; catalysed by Glycerol-3-phosphate dehydrogenase [NAD(+)], cytoplasmic (GPD1)
2. Anteisoheneicosanoyl-CoA + Glycerol 3-phosphate => Coenzyme A + LPA(a-21:0/0:0); catalysed by Glycerol-3-phosphate acyltransferase 1, mitochondrial (GPAM)
3. Anteisoheptadecanoyl-CoA + LPA(a-21:0/0:0) => Coenzyme A + PA(a-21:0/a-17:0); catalysed by 1-acyl-sn-glycerol-3-phosphate acyltransferase alpha (AGPAT1)
4. Water + PA(a-21:0/a-17:0) => DG(a-21:0/a-17:0/0:0) + Phosphate; catalysed by Phosphatidate phosphatase LPIN1 (LPIN1)
5. DG(a-21:0/a-17:0/0:0) + Isodocosanoyl-CoA => Coenzyme A + TG(a-21:0/a-17:0/i-22:0); catalysed by Diacylglycerol O-acyltransferase 1 (DGAT1)

Linked pathways
Glycolysis via Dihydroxyacetone phosphate

References
PMID 18238778, PMID 21873652, PMID 16214399, PMID 8944226, PMID 24549054, PMID 7772607, PMID 14702039, PMID 17974005

Pathway: De Novo Triacylglycerol Biosynthesis TG(a-21:0/a-17:0/i-22:0) (SMP0038326, PW039230)